Biotin metabolism - Burkholderia plantarii PG1
KEGG pathway bgp00780
Organism: Burkholderia plantarii PG1 (Prokaryotes > Bacteria > Betaproteobacteria > Burkholderia)
The steps and any description are KEGG's general ones. This genome's genes are matched to them by orthology.
Class: Metabolism > Metabolism of cofactors and vitamins

Biotin (vitamin H or vitamin B7) is the essential cofactor of biotin-dependent carboxylases, such as pyruvate carboxylase and acetyl-CoA carboxylase. Mammals cannot synthesize biotin, while in bacteria, fungi, and plants it is synthesized from pimelate thioester through different pathways. In E. coli and many organisms, pimelate thioester is derived from malonyl-ACP. The pathway starts with the methylation to malonyl-ACP methyl ester, followed by the fatty acid chain elongation cycle to form pimeloyl-ACP methyl ester, which is then demethylated to form pimeloyl-ACP. Pimeloyl-ACP is converted to biotin through the final four steps in the biotin bicyclic ring assembly, which are conserved among biotin-producing organisms. In B. subtilis, biotin is derived from pimeloyl-ACP formed by oxidative cleavage of long-chain acyl-ACPs. Some bacteria synthesize biotin from pimeloyl-CoA derived from pimelate. Biotin is covalently attached to biotin-dependent carboxylase by biotin protein ligase, also known as holocarboxylase synthase in mammals, to form an active holocarboxylase. After degradation of the biotinylated carboxylase into biocytin, it is further degraded by biotinidase to release free biotin, which is recycled in holocarboxylase synthesis. Biotin is catabolized by beta-oxidation of the valeric acid side chain or oxidation of sulfur in the heterocyclic ring.

Biotin biosynthesis, pimeloyl-ACP/CoA => biotin (module M00123, complete in this genome)
1. Pimeloyl-[acyl-carrier protein] => 8-Amino-7-oxononanoate. Pimeloyl-[acyl-carrier protein] + L-Alanine <=> 8-Amino-7-oxononanoate + Acyl-carrier protein + CO2 (R10124, EC 2.3.1.47). Catalysed by 8-amino-7-oxononanoate synthase: bioF (BGL_1c34250).
2. New starting compound: Pimeloyl-CoA => 8-Amino-7-oxononanoate. Pimeloyl-CoA + L-Alanine <=> 8-Amino-7-oxononanoate + CoA + CO2 (R03210, EC 2.3.1.47). Catalysed by 8-amino-7-oxononanoate synthase: bioF.
3. 8-Amino-7-oxononanoate => 7,8-Diaminononanoate. S-Adenosyl-L-methionine + 8-Amino-7-oxononanoate <=> S-Adenosyl-4-methylthio-2-oxobutanoate + 7,8-Diaminononanoate (R03231, EC 2.6.1.62). Catalysed by adenosylmethionine---8-amino-7-oxononanoate aminotransferase: bioA (BGL_1c34240).
4. 7,8-Diaminononanoate => Dethiobiotin. ATP + 7,8-Diaminononanoate + CO2 <=> ADP + Orthophosphate + Dethiobiotin (R03182, EC 6.3.3.3). Catalysed by dethiobiotin synthetase: bioD (BGL_1c34260).
5. Dethiobiotin => Biotin. Dethiobiotin + Sulfur donor + 2 S-Adenosyl-L-methionine + 2 e- + 2 H+ <=> Biotin + 2 L-Methionine + 2 5'-Deoxyadenosine (R01078, EC 2.8.1.6). Catalysed by biotin synthase: bioB (BGL_1c34270).

Pimeloyl-ACP biosynthesis, BioC-BioH pathway, malonyl-ACP => pimeloyl-ACP (module M00572, partly present)
1. Malonyl-[acyl-carrier protein] => Malonyl-[acp] methyl ester. S-Adenosyl-L-methionine + Malonyl-[acyl-carrier protein] <=> S-Adenosyl-L-homocysteine + Malonyl-[acp] methyl ester (R09543, EC 2.1.1.197). Catalysed by malonyl-CoA O-methyltransferase: BGL_1c33470.
2. Malonyl-[acp] methyl ester => 3-Ketoglutaryl-[acp] methyl ester. Malonyl-[acp] methyl ester + Malonyl-[acyl-carrier protein] <=> 3-Ketoglutaryl-[acp] methyl ester + CO2 + Acyl-carrier protein (R10115, EC 2.3.1.179, 2.3.1.41). Catalysed by 3-oxoacyl-[acyl-carrier-protein] synthase I: BGL_1c12950, fabH4 (BGL_1c12990); 3-oxoacyl-[acyl-carrier-protein] synthase II: fabF1 (BGL_1c09920), BGL_1c12980, fabF2 (BGL_1c14030), BGL_1c20310, BGL_1c20320.
3. 3-Ketoglutaryl-[acp] methyl ester => 3-Hydroxyglutaryl-[acp] methyl ester. 3-Ketoglutaryl-[acp] methyl ester + NADPH + H+ <=> 3-Hydroxyglutaryl-[acp] methyl ester + NADP+ (R10116, EC 1.1.1.100). Catalysed by 3-oxoacyl-[acyl-carrier protein] reductase: fabG1 (BGL_1c09900), fabG2 (BGL_1c12970), fabG4 (BGL_1c19530), phaB (BGL_1c20260), BGL_1c22080, BGL_1c24190, BGL_1c28130, BGL_1c29400, BGL_2c03550, fabG6 (BGL_2c14390), gdh (BGL_2c18310).
4. 3-Hydroxyglutaryl-[acp] methyl ester => Enoylglutaryl-[acp] methyl ester. 3-Hydroxyglutaryl-[acp] methyl ester <=> Enoylglutaryl-[acp] methyl ester + H2O (R10117, EC 4.2.1.59). Catalysed by 3-hydroxyacyl-[acyl-carrier-protein] dehydratase: BGL_1c20240, fabZ (BGL_1c24500).
5. Enoylglutaryl-[acp] methyl ester => Glutaryl-[acp] methyl ester. Reaction R10118. No gene is listed for this step.
6. Glutaryl-[acp] methyl ester => 3-Ketopimeloyl-[acp] methyl ester. Glutaryl-[acp] methyl ester + Malonyl-[acyl-carrier protein] <=> 3-Ketopimeloyl-[acp] methyl ester + CO2 + Acyl-carrier protein (R10119, EC 2.3.1.179, 2.3.1.41). Catalysed by 3-oxoacyl-[acyl-carrier-protein] synthase I: BGL_1c12950, fabH4; 3-oxoacyl-[acyl-carrier-protein] synthase II: fabF1, BGL_1c12980, fabF2, BGL_1c20310, BGL_1c20320.
7. 3-Ketopimeloyl-[acp] methyl ester => 3-Hydroxypimeloyl-[acp] methyl ester. 3-Ketopimeloyl-[acp] methyl ester + NADPH + H+ <=> 3-Hydroxypimeloyl-[acp] methyl ester + NADP+ (R10120, EC 1.1.1.100). Catalysed by 3-oxoacyl-[acyl-carrier protein] reductase: fabG1, fabG2, fabG4, phaB, BGL_1c22080, BGL_1c24190, BGL_1c28130, BGL_1c29400, BGL_2c03550, fabG6, gdh.
8. 3-Hydroxypimeloyl-[acp] methyl ester => Enoylpimeloyl-[acp] methyl ester. 3-Hydroxypimeloyl-[acp] methyl ester <=> Enoylpimeloyl-[acp] methyl ester + H2O (R10121, EC 4.2.1.59). Catalysed by 3-hydroxyacyl-[acyl-carrier-protein] dehydratase: BGL_1c20240, fabZ.
9. Enoylpimeloyl-[acp] methyl ester => Pimeloyl-[acyl-carrier protein] methyl ester. Reaction R10122. No gene is listed for this step.
10. Pimeloyl-[acyl-carrier protein] methyl ester => Pimeloyl-[acyl-carrier protein]. Reaction R09725. No gene is listed for this step.

Further reactions
* 8-Amino-7-(carboxyamino)nonanoate => Dethiobiotin. 8-Amino-7-(carboxyamino)nonanoate + ATP <=> Dethiobiotin + ADP + Orthophosphate (R12934, EC 6.3.3.3). Catalysed by dethiobiotin synthetase: bioD.
* Biotin => Biotinyl-5'-AMP. ATP + Biotin <=> Diphosphate + Biotinyl-5'-AMP (R01074, EC 6.3.4.15). Catalysed by BirA family transcriptional regulator, biotin operon repressor / biotin---[acetyl-CoA-carboxylase] ligase: BGL_1c33950.
* Biotinyl-5'-AMP => Holo-[carboxylase]. Biotinyl-5'-AMP + Apo-[carboxylase] <=> AMP + Holo-[carboxylase] (R05145, EC 6.3.4.15). Catalysed by BirA family transcriptional regulator, biotin operon repressor / biotin---[acetyl-CoA-carboxylase] ligase: BGL_1c33950.

Compounds on the reference map, across all species
L-Lysine; Urea; Biotin; 7,8-Diaminononanoate; Pimeloyl-CoA; 8-Amino-7-oxononanoate; Malonyl-[acyl-carrier protein]; Biotinyl-CoA; Dethiobiotin; Pimelate; Biocytin; Biotinyl-5'-AMP; Holo-[carboxylase]; Malonyl-[acp] methyl ester; Pimeloyl-[acyl-carrier protein]; Pimeloyl-[acyl-carrier protein] methyl ester; 3-Ketoglutaryl-[acp] methyl ester; 3-Hydroxyglutaryl-[acp] methyl ester; Enoylglutaryl-[acp] methyl ester; Glutaryl-[acp] methyl ester; 3-Ketopimeloyl-[acp] methyl ester; 3-Hydroxypimeloyl-[acp] methyl ester; Enoylpimeloyl-[acp] methyl ester; Bisnorbiotin; Tetranorbiotin; Biotin sulfoxide; Biotin sulfone; Long-chain acyl-[acyl-carrier protein]; 8-Amino-7-(carboxyamino)nonanoate

Modules complete in this genome
* Biotin biosynthesis, pimeloyl-ACP/CoA => biotin (M00123)

Related pathways
* Fatty acid biosynthesis; Lysine degradation
